Purine catabolism in an organism or community that the file does not name
Subsystem of Model Exported from COBRA Toolbox (VorholtLab/PhyllosphereDynamics), a genome-scale metabolic model of an organism or community that the file does not name. It holds 11 reactions and 14 genes.

1. Adenosine deaminase (ADA), EC 3.5.4.4
   Adenosine + H_2O + H+ -> Inosine + Ammonium  (cytosol)
   Genes: WP_168371501.1

2. Purine-nucleoside phosphorylase (Inosine) (PUNP5), EC 2.4.2.1, 2.4.2.15
   Inosine + Phosphate <-> Hypoxanthine + Alpha-D-Ribose 1-phosphate  (cytosol)
   Genes: WP_055971586.1

3. Purine-nucleoside phosphorylase (Guanosine) (PUNP3), EC 2.4.2.1, 2.4.2.15
   Guanosine + Phosphate <-> Guanine + Alpha-D-Ribose 1-phosphate  (cytosol)
   Genes: WP_055971586.1

4. Purine-nucleoside phosphorylase (Deoxyguanosine) (PUNP4), EC 2.4.2.1, 2.4.2.4
   Deoxyguanosine + Phosphate <-> Guanine + 2-Deoxy-D-ribose 1-phosphate  (cytosol)

5. Purine-nucleoside phosphorylase (Deoxyguanosine) (PUNP4_1)
   Deoxyguanosine + Phosphate <-> Guanine + 2-Deoxy-D-ribose 1-phosphate  (cytosol)

6. 5'-nucleotidase (IMP) (NTD11), EC 3.1.3.5, 3.1.3.99
   H_2O + IMP -> Inosine + Phosphate  (cytosol)
   Genes: WP_056437720.1

7. Xanthine dehydrogenase (XAND), EC 1.17.1.4
   H_2O + NAD+ + Xanthine -> H+ + NADH + Urate  (cytosol)
   Genes: WP_056436963.1 or WP_056436967.1 or (WP_056439598.1 and WP_056439601.1) or (WP_056439598.1 and WP_082442285.1)

8. Uricase (URIC), EC 1.7.3.3
   2 H_2O + O_2 + Urate -> Allantoin + CO_2 + Hydrogen peroxide  (cytosol)
   Genes: WP_010408756.1

9. Allantoinase (ALLTN), EC 3.5.2.5
   Allantoin + H_2O -> Allantoate + H+  (cytosol)
   Genes: WP_056430968.1 or WP_236696990.1

10. Allantoate amidohydrolase (ALLTAMH), EC 3.5.3.9
   Allantoate + 2 H_2O + 2 H+ -> CO_2 + 2 Ammonium + (-)-Ureidoglycolate  (cytosol)
   Genes: WP_055975331.1

11. Xanthine phosphoribosyltransferase (XPPT), EC 2.4.2.22, 2.4.2.8
   5-Phospho-alpha-D-ribose 1-diphosphate + Xanthine -> Diphosphate + Xanthosine 5'-phosphate  (cytosol)
   Genes: WP_043593236.1 or WP_055972081.1